Purine catabolism in Pseudomonas aeruginosa PA45
Subsystem of AGORA2 Pseudomonas aeruginosa PA45, a genome-scale metabolic model of Pseudomonas aeruginosa PA45, version 2.01. It holds 17 reactions and 34 genes.
Reactions are grouped by the subsystem they have in other AGORA2 strains.

1. 5aizc decarboxylase, EC 4.1.1.21
   5-amino-1-(5-phospho-D-ribosyl)imidazole-4-carboxylate + proton → 5-amino-1-(5-phospho-D-ribosyl)imidazole + Carbon dioxide  (cytoplasm)
   Genes: (H734_RS26075 and H734_RS26080) or H734_RS26075 or H734_RS26080

2. Adenosine Deaminase, EC 3.5.4.4
   Adenosine + Water + proton → Inosine + Ammonium  (cytoplasm)
   Genes: WP_003112641.1 or H734_RS27630

3. Purine-Nucleoside Phosphorylase (Inosine), EC 2.4.2.1, 2.4.2.15
   Inosine + hydrogenphosphate ⇌ Hypoxanthine + alpha-D-Ribose 1-phosphate  (cytoplasm)
   Genes: H734_RS28495 or WP_003116246.1

4. Purine-Nucleoside Phosphorylase (Deoxyinosine), EC 2.4.2.1, 2.4.2.4
   Deoxyinosine + hydrogenphosphate ⇌ 2-Deoxy-D-ribose 1-phosphate + Hypoxanthine  (cytoplasm)
   Genes: H734_RS28495

5. Purine-Nucleoside Phosphorylase (Deoxyadenosine), EC 2.4.2.1
   2-deoxyadenosine + hydrogenphosphate ⇌ 2-Deoxy-D-ribose 1-phosphate + Adenine  (cytoplasm)
   Genes: H734_RS28495

6. Purine-Nucleoside Phosphorylase (Deoxyguanosine), EC 2.4.2.1, 2.4.2.4
   Deoxyguanosine + hydrogenphosphate ⇌ 2-Deoxy-D-ribose 1-phosphate + Guanine  (cytoplasm)
   Genes: H734_RS28495

7. Guanine Deaminase, EC 3.5.4.3
   Guanine + Water + proton → Ammonium + Xanthine  (cytoplasm)
   Genes: H734_RS27600 or H734_RS02950 or H734_RS27555 or WP_003101232.1 or WP_003083342.1 or H734_RS27630 or WP_003112641.1

8. xanthine phosphoribosyltransferase, EC 2.4.2.22, 2.4.2.8
   5-Phospho-alpha-D-ribose 1-diphosphate + Xanthine → Diphosphate + Xanthosine 5-phosphate  (cytoplasm)
   Genes: WP_003094967.1 or H734_RS22020 or WP_003096508.1 or H734_RS25430

9. Xanthine:NAD+ Oxidoreductase, EC 1.17.1.4
   Water + Nicotinamide adenine dinucleotide + Xanthine → proton + Nicotinamide adenine dinucleotide - reduced + Urate  (cytoplasm)
   Genes: H734_RS05085 or (H734_RS02965 and H734_RS02960 and H734_RS02965)

10. urate[c]:oxygen oxidoreductase, EC 1.7.3.3
   Water + O2 + Urate → 5-Hydroxyisourate + Hydrogen peroxide  (cytoplasm)
   Genes: WP_003089494.1

11. 5-Hydroxyisourate amidohydrolase
   5-Hydroxyisourate + Water ⇌ 5-Hydroxy-2-oxo-4-ureido-2,5-dihydro-1H-imidazole-5-carboxylate + proton  (cytoplasm)
   Genes: WP_003092068.1 or H734_RS28965 or H734_RS26675 or WP_003118805.1 or H734_RS13980 or WP_003099660.1

12. Purine-Nucleoside Phosphorylase (Guanosine), EC 2.4.2.1, 2.4.2.15
   Guanosine + hydrogenphosphate ⇌ Guanine + alpha-D-Ribose 1-phosphate  (cytoplasm)
   Genes: H734_RS28495 or WP_003116246.1

13. adenosine hydrolase, EC 3.2.2.8
   Adenosine + Water → Adenine + D-ribose  (cytoplasm)
   Genes: H734_RS27605 or WP_003099900.1 or H734_RS29120

14. Allantoate amidinohydrolase, EC 3.5.3.4
   allantoate + Water ⇌ (-)-Ureidoglycolate + Urea  (cytoplasm)
   Genes: H734_RS02920 or WP_003114681.1 or WP_003452776.1

15. Ureidoglycine aminohydrolase, EC 3.5.3.26
   Water + Ureidoglycine ⇌ Ammonium + (-)-Ureidoglycolate  (cytoplasm)
   Genes: WP_003459210.1 or H734_RS28390

16. 5-Nucleotidase (IMP), EC 3.1.3.5, 3.1.3.99
   Water + IMP → Inosine + hydrogenphosphate  (cytoplasm)
   Genes: WP_003106611.1

17. 5-Ureido-4-imidazole carboxylate hydrolase
   5-Ureido-4-imidazole carboxylate + Water + 2 proton ⇌ 4-Amino-5-imidazolecarboxylic acid + Carbon dioxide + Ammonium  (cytoplasm)
   Genes: WP_003459210.1 or H734_RS28390

Genes: H734_RS26075, H734_RS26080, WP_003092068.1, H734_RS28965, H734_RS26675, WP_003118805.1, H734_RS13980, WP_003099660.1, WP_003112641.1, H734_RS27630, H734_RS27605, WP_003099900.1, H734_RS29120, H734_RS02920, WP_003114681.1, WP_003452776.1, H734_RS27600, H734_RS02950, H734_RS27555, WP_003101232.1, WP_003083342.1, WP_003106611.1, H734_RS28495, WP_003116246.1, WP_003459210.1, H734_RS28390, WP_003089494.1, WP_003094967.1, H734_RS22020, WP_003096508.1, H734_RS25430, H734_RS05085, H734_RS02965, H734_RS02960